De Novo Triacylglycerol Biosynthesis TG(16:1(9Z)/24:1(15Z)/18:2(9Z,12Z)) (PW156231)

Organism: Bos taurus
Category: Metabolic
Propagated by homology from PW022304

Description
A triglyceride (TG, triacylglycerol, TAG, or triacylglyceride) is an ester derived from glycerol and three fatty acids. Triglycerides are the main constituents of body fat in humans and other animals, as well as vegetable fat. They are also present in the blood to enable the bidirectional transference of adipose fat and blood glucose from the liver, and are a major component of human skin oils. (Wikipedia) De novo biosynthesis of triglycerides is also known as the phosphatidic acid pathway, and it is mainly associated with the liver and adipose tissue. All membrane-localized enzymes are coloured dark green in the image. First, dihydroxyacetone phosphate (or glycerone phosphate) from glycolysis is used by the cytosolic enzyme glycerol-3-phosphate dehydrogenase [NAD(+)] to synthesize sn-glycerol 3-phosphate. Second, the mitochondrial outer membrane enzyme glycerol-3-phosphate acyltransferase esterifies an acyl-group to the sn-1 position of sn-glycerol 3-phosphate to form 1-acyl-sn-glycerol 3-phosphate (lysophosphatidic acid or LPA). The next three steps are localized to the endoplasmic reticulum membrane. The enzyme 1-acyl-sn-glycerol-3-phosphate acyltransferase converts LPA into phosphatidic acid (1,2-diacyl-sn-glycerol 3-phosphate) by esterifying an acyl-group to the sn-2 position of the glycerol backbone. Next, magnesium-dependent phosphatidate phosphatase catalyzes the conversion of phosphatidic acid into diacylglycerol. Last, the enzyme diacylglycerol O-acyltransferase synthesizes triacylglycerol from diacylglycerol and a fatty acyl-CoA.

Proteins
Glycerol-3-phosphate dehydrogenase [NAD(+)], cytoplasmic (GPD1, Q5EA88); Glycerol-3-phosphate dehydrogenase [NAD(+)], cytoplasmic (GPD1, Q2HJE6); Glycerol-3-phosphate acyltransferase; 1-acyl-sn-glycerol-3-phosphate acyltransferase

Genes in the diagram
GPAM, AGPAT1, LPIN1, DGAT1

Metabolites
Coenzyme A; DG(16:1(9Z)/24:1(15Z)/0:0); Dihydroxyacetone phosphate; Glycerol 3-phosphate; Hydrogen Ion; Linoleoyl-CoA; LysoPA(16:1(9Z)/0:0); NAD; NADH; Nervonoyl-CoA; PA(16:1(9Z)/24:1(15Z)); Palmitoleyl-CoA; Phosphate; TG(16:1(9Z)/24:1(15Z)/18:2(9Z,12Z)); Water

Reactions among these elements
1. Dihydroxyacetone phosphate + NADH => Glycerol 3-phosphate + NAD; catalysed by Glycerol-3-phosphate dehydrogenase [NAD(+)], cytoplasmic (GPD1)
2. Palmitoleyl-CoA + Glycerol 3-phosphate => Coenzyme A + LysoPA(16:1(9Z)/0:0); catalysed by Glycerol-3-phosphate acyltransferase (GNPAT), glycerol-3-phosphate acyltransferase
3. LysoPA(16:1(9Z)/0:0) + Nervonoyl-CoA => Coenzyme A + PA(16:1(9Z)/24:1(15Z)); catalysed by 1-Acyl-sn-glycerol-3-phosphate acyltransferase (AGPAT1)
4. PA(16:1(9Z)/24:1(15Z)) + Water => DG(16:1(9Z)/24:1(15Z)/0:0) + Phosphate; catalysed by Phosphatidate phosphatase
5. DG(16:1(9Z)/24:1(15Z)/0:0) + Linoleoyl-CoA => TG(16:1(9Z)/24:1(15Z)/18:2(9Z,12Z)) + Coenzyme A; catalysed by Diacylglycerol O-acyltransferase